One subsystem of Path2Models BMID000000141977, a genome-scale metabolic model of Xylella fastidiosa (strain 9a5c): 1 reaction and 1 gene.
The model assigns no subsystems; reactions are grouped by the KEGG pathway of their KEGG reaction, so a group may be only a fragment of its pathway. Arrows are two-way because the pipeline did not curate directions.

reaction | equation | compartment | EC | gene rule | PMID
Penicillin hydrolase | H2O + penicillin <-> penicilloic acid | intracellular | 3.5.2.6 | XF1621 | -

Subsystem: Penicillin and cephalosporin biosynthesis